AGORA2 Blautia hydrogenotrophica DSM 10507: Tryptophan metabolism
Organism: Blautia hydrogenotrophica DSM 10507
9 reactions and 14 genes.

- chorismate + L-glutamine => anthranilate + L-glutamate + H+ + Pyruvate in the cytosol. anthranilate synthase (EC 4.1.3.27), encoded by 476272.5.2632_1.peg or 476272.5.2633_2.peg.
- anthranilate + 5-Phospho-alpha-D-ribose 1-diphosphate => Diphosphate + N-(5-Phospho-D-ribosyl)anthranilate in the cytosol. anthranilate phosphoribosyltransferase (EC 2.4.2.18), encoded by 476272.5.2634_5.peg.
- N-(5-Phospho-D-ribosyl)anthranilate <=> 1-(2-Carboxyphenylamino)-1-deoxy-D-ribulose 5-phosphate in the cytosol. phosphoribosylanthranilate isomerase (EC 5.3.1.24), encoded by 476272.5.2636_6.peg.
- 1-(2-Carboxyphenylamino)-1-deoxy-D-ribulose 5-phosphate + H+ => C-(3-Indolyl)-glycerol 3-phosphate + CO2 + H2O in the cytosol. indole-3-glycerol-phosphate synthase (EC 4.1.1.48), encoded by 476272.5.2635_9.peg.
- C-(3-Indolyl)-glycerol 3-phosphate + L-serine => Glyceraldehyde 3-phosphate + H2O + L-tryptophan in the cytosol. tryptophan synthase (indoleglycerol phosphate) (EC 4.2.1.20), encoded by 476272.5.2637_11.peg or 476272.5.2638_10.peg.
- 2-Oxoglutarate + L-tryptophan <=> L-glutamate + Indolepyruvate in the cytosol. tryptophan transaminase (EC 2.6.1.27), encoded by 476272.5.peg.894 or 476272.5.peg.2996 or 476272.5.peg.3068.
- C-(3-Indolyl)-glycerol 3-phosphate => Glyceraldehyde 3-phosphate + Indole in the cytosol. tryptophan synthase (indoleglycerol phosphate) (EC 4.1.2.8, 4.2.1.20), encoded by 476272.5.peg.2637 and 476272.5.peg.2638.
- Indole + L-serine => H2O + L-tryptophan in the cytosol. tryptophan synthase (indole) (EC 4.2.1.122, 4.2.1.20), encoded by 476272.5.peg.2637 and 476272.5.peg.2638.
- chorismate + Ammonium => anthranilate + H2O + H+ + Pyruvate in the cytosol. anthranilate synthase 2 (EC 4.1.3.27), encoded by 476272.5.peg.2632 and 476272.5.peg.2633.

Genes: 476272.5.2634_5.peg, 476272.5.2632_1.peg, 476272.5.2633_2.peg, 476272.5.peg.2632, 476272.5.peg.2633, 476272.5.2635_9.peg, 476272.5.2636_6.peg, 476272.5.2637_11.peg, 476272.5.2638_10.peg, 476272.5.peg.2637, 476272.5.peg.2638, 476272.5.peg.894, 476272.5.peg.2996, 476272.5.peg.3068